One subsystem of model_modified (SysBioChalmers/EnzymeConstrained_humanModels), a genome-scale metabolic model of Homo sapiens: 16 reactions and 19 genes.

reaction | equation | compartment | EC | gene rule | PMID
HMR_4657 | 2-amino-3-oxoadipate + H+ → 5-aminolevulinate + CO2 | mitochondria | 2.3.1.37 | ALAS1 or ALAS2 or CPNE7 | 7592562
HMR_4744 | 2 5-aminolevulinate → H+ + 2 H2O + porphobilinogen | cytosol | 4.2.1.24 | ALAD | 15144063, 2394940
HMR_4746 | H2O + 4 porphobilinogen → 4 H+ + hydroxymethylbilane + 4 NH3 | cytosol | 2.5.1.61 | HMBS | 1418238
HMR_4748 | hydroxymethylbilane → H2O + uroporphyrinogen III | cytosol | 4.2.1.75 | UROS | 3138984, 6466301, 7092213
HMR_4750 | 4 H+ + uroporphyrinogen III → 4 CO2 + coproporphyrinogen III | cytosol | 4.1.1.37 | UROD | -
HMR_4752 | coproporphyrinogen III + 2 H+ + O2 → 2 CO2 + 2 H2O + protoporphyrinogen IX | cytosol | 1.3.3.3 | CPOX | 11248690, 16176984, 16239244
HMR_4757 | 3 O2 + protoporphyrinogen IX → 3 H2O2 + protoporphyrin | cytosol | 1.3.3.4 | PPOX | -
HMR 4771 | H2O + uroporphyrinogen I ⇌ hydroxymethylbilane | cytosol | - | - | -
HMR_4755 | 3 O2 + protoporphyrinogen IX → 3 H2O2 + protoporphyrin | mitochondria | 1.3.3.4 | PPOX | 14535846, 16621625, 9578577
HMR_4758 | Fe2+ [mitochondria] + protoporphyrin [mitochondria] → 2 H+ [cytosol] + heme [mitochondria] | several | 4.99.1.1 | FECH | 11175906, 11215517, 11853551, 11947230, 1624416, 182145, 2310748, 3196293, 3702737, 406931, 6425295, 7309736, 8818224, 9712849, 9808757
HMR_4762 | apocytochrome-C + heme → cytochrome-C | mitochondria | 4.4.1.17 | HCCS | -
HMR_4764 | biliverdin + H+ + NADH → bilirubin + NAD+ | cytosol | 1.3.1.24 | BLVRB or BLVRA | -
Uroporphyrinogen Decarboxylase | 4 H+ + uroporphyrinogen I → 4 CO2 + coproporphyrinogen I | cytosol | 4.1.1.37 | UROD | 17360334
HMR_8634 | biliverdin + H+ + NADPH → bilirubin + NADP+ | cytosol | 1.5.1.30, 1.3.1.24 | BLVRB or BLVRA | -
HMR_3991 | 4 Fe2+ + 4 H+ + O2 → 4 Fe3+ + 2 H2O | extracellular | 1.16.3.1 | CP or HPS3 or FXN or FTH1 or FTMT | 16405854, 2154449, 9162052, 9722559
HMR_6395 | ascorbate + 2 Fe3+ → dehydroascorbic acid + 2 Fe2+ + H+ | extracellular | 1.-.-.- | CYBRD1 | -

Genes: CP, HPS3, FXN, FTH1, FTMT, ALAS1, ALAS2, CPNE7, ALAD, HMBS, UROS, UROD, CPOX, PPOX, FECH, HCCS, BLVRB, BLVRA, CYBRD1

Subsystem: Porphyrin metabolism